RAW264_7_v2 (chebaleksandr/MACROPHAGE_BI_2018): Valine
Organism: Mus musculus
26 reactions and 26 genes.

1. Isoleucine transaminase (ILETA), EC 2.6.1.42
   2-Oxoglutarate + L-Isoleucine <=> (S)-3-Methyl-2-oxopentanoate + L-Glutamate  (cytoplasm)
   Genes: Bcat1

2. Leucine transaminase (LEUTA), EC 2.6.1.42, 2.6.1.6, 2.6.1.67
   2-Oxoglutarate + L-Leucine <=> 4-Methyl-2-oxopentanoate + L-Glutamate  (cytoplasm)
   Genes: Bcat1

3. Valine transaminase (VALTA), EC 2.6.1.42, 2.6.1.6
   2-Oxoglutarate + L-Valine <=> 3-Methyl-2-oxobutanoate + L-Glutamate  (cytoplasm)
   Genes: Bcat1

4. Isoleucine transaminase  mitochondrial (ILETAm), EC 2.6.1.42
   2-Oxoglutarate + L-Isoleucine <=> (S)-3-Methyl-2-oxopentanoate + L-Glutamate  (mitochondrion)
   Genes: Bcat2

5. 2-oxoisovalerate dehydrogenase (acylating; 3-methyl-2-oxopentanoate), mitochondrial (OIVD3m), EC 1.2.1, 1.2.1.25
   (S)-3-Methyl-2-oxopentanoate + CoA + NAD+ => 2-Methylbutanoyl-CoA + CO2 + NADH  (mitochondrion)
   Genes: (Dbt) and (Bckdhb and Bckdha) and (Dld) or (Dbt) and (Dld) and (Bckdhb and Bckdha)

6. 2-methylacyl-coa dehydrogenase, trans-2-Methylbut-2-enoyl-CoA forming (ACOAD10m), EC 1.3.99.3
   2-Methylbutanoyl-CoA + FAD => trans-2-Methylbut-2-enoyl-CoA + FADH2  (mitochondrion)
   Genes: (Acadsb) or (Acadm)

7. Enoyl-coa hydratase, 3-Hydroxy-2-methylbutyryl-CoA forming (ECOAH9m), EC 4.2.1.17
   trans-2-Methylbut-2-enoyl-CoA + H2O <=> (S)-3-Hydroxy-2-methylbutyryl-CoA  (mitochondrion)
   Genes: (Echs1) or (Hadha) and (Hadhb-ps)

8. (2S,3S)-3-hydroxy-2-methylbutanoyl-CoA:NAD+ oxidoreductase (HACD9m), EC 1.1.1.178, 1.1.1.35
   (S)-3-Hydroxy-2-methylbutyryl-CoA + NAD+ <=> 2-Methyl-3-acetoacetyl-CoA + H+ + NADH  (mitochondrion)
   Genes: Hsd17b10

9. Acetyl-CoA C-acyltransferase (ACACT10m), EC 2.3.1.16, 2.3.1.9
   2-Methyl-3-acetoacetyl-CoA + CoA <=> Acetyl-CoA + Propanoyl-CoA  (mitochondrion)
   Genes: Acat1

10. Propionyl-CoA carboxylase, mitochondrial (PPCOACm), EC 6.4.1.3
   ATP + Bicarbonate + Propanoyl-CoA => ADP + H+ + (S)-Methylmalonyl-CoA + Phosphate  (mitochondrion)
   Genes: Pccb and Pcca

11. Methylmalonyl-CoA epimerase/racemase (MMEm), EC 5.1.99.1
   (R)-Methylmalonyl-CoA <=> (S)-Methylmalonyl-CoA  (mitochondrion)
   Genes: Mcee

12. Leucine transaminase  mitochondrial (LEUTAm), EC 2.6.1.42, 2.6.1.6, 2.6.1.67
   2-Oxoglutarate + L-Leucine <=> 4-Methyl-2-oxopentanoate + L-Glutamate  (mitochondrion)
   Genes: Bcat2

13. 2-oxoisovalerate dehydrogenase (acylating; 4-methyl-2-oxopentaoate), mitochondrial (OIVD1m), EC 1.2.1, 1.2.1.25
   4-Methyl-2-oxopentanoate + CoA + NAD+ => CO2 + Isovaleryl-CoA + NADH  (mitochondrion)
   Genes: (Dbt) and (Bckdhb and Bckdha) and (Dld) or (Dbt) and (Dld) and (Bckdhb and Bckdha)

14. Isovaleryl-coa dehydrogenase (ACOAD8m), EC 1.3.8.4, 1.3.8.7, 1.3.99.10
   FAD + Isovaleryl-CoA => 3-Methylbut-2-enoyl-CoA + FADH2  (mitochondrion)
   Genes: Ivd

15. Methylcrotonoyl-CoA carboxylase, mitochondrial (MCCCrm), EC 6.4.1.4
   3-Methylbut-2-enoyl-CoA + ATP + Bicarbonate <=> 3-Methylglutaconyl-CoA + ADP + H+ + Phosphate  (mitochondrion)
   Genes: Mccc1 and Mccc2

16. Methylglutaconyl-coa hydratase (MGCHrm), EC 4.2.1.18
   3-Methylglutaconyl-CoA + H2O <=> Hydroxymethylglutaryl-CoA  (mitochondrion)
   Genes: Auh

17. VALTAm
   2-Oxoglutarate + L-Valine <=> 3-Methyl-2-oxobutanoate + L-Glutamate  (mitochondrion)
   Genes: Bcat2

18. 2-oxoisovalerate dehydrogenase (acylating; 3-methyl-2-oxobutanoate), mitochondrial (OIVD2m), EC 1.2.1.25
   3-Methyl-2-oxobutanoate + CoA + NAD+ => CO2 + Isobutyryl-CoA + NADH  (mitochondrion)
   Genes: (Dbt) and (Bckdhb and Bckdha) and (Dld) or (Dbt) and (Dld) and (Bckdhb and Bckdha)

19. 2-methylacyl-coa dehydrogenase, 2-Methylprop-2-enoyl-CoA forming (ACOAD9m), EC 1.3.8, 1.3.99.3
   FAD + Isobutyryl-CoA => 2-Methylprop-2-enoyl-CoA + FADH2  (mitochondrion)
   Genes: (Acadm) or (Acad8)

20. Enoyl-coa hydratase, 3-Hydroxyisobutyryl-CoA forming (ECOAH12m), EC 4.2.1.17
   2-Methylprop-2-enoyl-CoA + H2O <=> (S)-3-Hydroxyisobutyryl-CoA  (mitochondrion)
   Genes: (Echs1) or (Hadha) and (Hadhb-ps)

21. 3-hydroxyisobutyryl-CoA hydrolase, mitochondrial (3HBCOAHLm), EC 3.1.2.4
   (S)-3-Hydroxyisobutyryl-CoA + H2O => 3-Hydroxy-2-methylpropanoate + CoA + H+  (mitochondrion)

22. 3-hydroxyisobutyrate dehydrogenase, mitochondrial (HIBDm), EC 1.1.1.31
   3-Hydroxy-2-methylpropanoate + NAD+ <=> 2-Methyl-3-oxopropanoate + H+ + NADH  (mitochondrion)
   Genes: Hibadh

23. Methylmalonate-semialdehyde dehydrogenase (MMSAD1m), EC 1.2.1.27
   2-Methyl-3-oxopropanoate + CoA + NAD+ => CO2 + NADH + Propanoyl-CoA  (mitochondrion)
   Genes: Aldh6a1

24. Malonate-semialdehyde dehydrogenase (acetylating), mitochondrial (MMTSADm), EC 1.2.1.18
   2-Methyl-3-oxopropanoate + CoA + NAD+ => H+ + (R)-Methylmalonyl-CoA + NADH  (mitochondrion)

25. Methylmalonyl-CoA mutase (MMMm), EC 5.4.99.2
   (R)-Methylmalonyl-CoA <=> Succinyl-CoA  (mitochondrion)
   Genes: Mmut

26. 3-oxoacid CoA-transferase (OCOAT1m), EC 2.8.3.5
   Acetoacetate + Succinyl-CoA <=> Acetoacetyl-CoA + Succinate  (mitochondrion)
   Genes: (Oxct1) or (Oxct2b)

Genes: Acat1, Acadsb, Acadm, Ivd, Acad8, Echs1, Hadha, Hadhb-ps, Hsd17b10, Hibadh, Bcat1, Bcat2, Mccc1, Mccc2, Auh, Mcee, Mmut, Aldh6a1, Oxct1, Oxct2b, Dbt, Bckdhb, Bckdha, Dld, Pccb, Pcca